Valine, leucine and isoleucine metabolism in Saccharomyces cerevisiae S288C
Subsystem of The Consensus Genome-Scale Metabolic Model of Yeast (hongzhonglu/digital_cell_course), a genome-scale metabolic model of Saccharomyces cerevisiae S288C. It holds 23 reactions and 12 genes.

reaction | equation | compartment | EC | gene rule | PMID
2-aceto-2-hydroxybutanoate synthase | 2-oxobutanoate + H+ + pyruvate -> (S)-2-acetyl-2-hydroxybutanoate + CO2 | mitochondrion | 2.2.1.6 | (ILV6 [YCL009C] and ILV2 [YMR108W]) or ILV2 [YMR108W] | 8972574
ketol-acid reductoisomerase (2-aceto-2-hydroxybutanoate) | (S)-2-acetyl-2-hydroxybutanoate + H+ + NADPH -> (2R,3R)-2,3-dihydroxy-3-methylpentanoate + NADP(+) | mitochondrion | 1.1.1.86 | ILV5 [YLR355C] | 3027658
dihydroxy-acid dehydratase (2,3-dihydroxy-3-methylpentanoate) | (2R,3R)-2,3-dihydroxy-3-methylpentanoate -> (S)-3-methyl-2-oxopentanoate + H2O | mitochondrion | 4.2.1.9 | ILV3 [YJR016C] | 14576278
isoleucine transaminase | 2-oxoglutarate + L-isoleucine <-> (S)-3-methyl-2-oxopentanoate + L-glutamate | mitochondrion | 2.6.1.42 | BAT1 [YHR208W] | 8798704
leucine transaminase | 2-oxoglutarate + L-leucine <-> 4-methyl-2-oxopentanoate + L-glutamate | mitochondrion | 2.6.1.42 | BAT1 [YHR208W] | 8798704
valine transaminase, mitochondiral | 2-oxoglutarate + L-valine <-> 3-methyl-2-oxobutanoate + L-glutamate | mitochondrion | 2.6.1.42 | BAT1 [YHR208W] | 9748245
2-isopropylmalate synthase | 3-methyl-2-oxobutanoate + acetyl-CoA + H2O -> 2-isopropylmalate + CoA + H+ | mitochondrion | 2.3.3.13 | LEU4 [YNL104C] | 6090272
2-oxo-4-methyl-3-carboxypentanoate decarboxylation | (2S)-2-isopropyl-3-oxosuccinate + H+ -> 4-methyl-2-oxopentanoate + CO2 | mitochondrion | 2.6.1.42 | - | -
3-isopropylmalate dehydratase | (2R,3S)-3-isopropylmalate <-> 2-isopropylmaleic acid + H2O | cytoplasm | 4.2.1.33 | LEU1 [YGL009C] | 3071717
2-isopropylmalate hydratase | 2-isopropylmaleic acid + H2O <-> 2-isopropylmalate | cytoplasm | 4.2.1.33 | LEU1 [YGL009C] | 3071717
3-isopropylmalate dehydrogenase | (2R,3S)-3-isopropylmalate + NAD -> (2S)-2-isopropyl-3-oxosuccinate + H+ + NADH | cytoplasm | 1.1.1.85 | LEU2 [YCL018W] | 6297759
2-oxo-4-methyl-3-carboxypentanoate decarboxylation | (2S)-2-isopropyl-3-oxosuccinate + H+ -> 4-methyl-2-oxopentanoate + CO2 | cytoplasm | 2.6.1.42 | - | -
leucine transaminase | 2-oxoglutarate + L-leucine <-> 4-methyl-2-oxopentanoate + L-glutamate | cytoplasm | 2.6.1.42 | BAT2 [YJR148W] | 9748245
isoleucine transaminase | 2-oxoglutarate + L-isoleucine <-> (S)-3-methyl-2-oxopentanoate + L-glutamate | cytoplasm | 2.6.1.42 | BAT2 [YJR148W] | 8798704
valine transaminase | 2-oxoglutarate + L-valine <-> 3-methyl-2-oxobutanoate + L-glutamate | cytoplasm | 2.6.1.42 | BAT2 [YJR148W] | 9748245
2-isopropylmalate synthase | 3-methyl-2-oxobutanoate + acetyl-CoA + H2O -> 2-isopropylmalate + CoA + H+ | cytoplasm | 2.3.3.13 | LEU4 [YNL104C] or LEU9 [YOR108W] | 6090272
acetolactate synthase | H+ + 2 pyruvate -> 2-acetyllactic acid + CO2 | mitochondrion | 2.2.1.6 | (ILV6 [YCL009C] and ILV2 [YMR108W]) or ILV2 [YMR108W] | 8972574
acetohydroxy acid isomeroreductase | 2-acetyllactic acid + H+ + NADPH -> (R)-2,3-dihydroxy-3-methylbutanoate + NADP(+) | mitochondrion | 1.1.1.86 | ILV5 [YLR355C] | 8972574
dihydroxy-acid dehydratase (2,3-dihydroxy-3-methylbutanoate) | (R)-2,3-dihydroxy-3-methylbutanoate -> 3-methyl-2-oxobutanoate + H2O | mitochondrion | 4.2.1.9 | ILV3 [YJR016C] | 14576278
3-Hydroxy-2-methylpropanoyl-CoA hydrolase | H2O + 3-hydroxy-2-methylpropanoyl-CoA -> CoA + H+ + 3-hydroxy-2-methylpropanoate | mitochondrion | 3.1.2.4 | EHD3 [YDR036C] | -
(S)-Methylmalonate semialdehyde:NAD+ oxidoreductase | H2O + NAD + (S)-Methylmalonate semialdehyde <-> 2 H+ + NADH + Methylmalonate | cytoplasm | 1.2.1.3 | HFD1 [YMR110C] | -
(2R,3S)-3-methylmalate:NAD+ oxidoreductase | NAD + (2R,3S)-3-methylmalate -> 2-oxobutanoate + CO2 + NADH | cytoplasm | 1.1.1.-, 1.1.1.85 | - | -
(S)-3-hydroxyisobutyryl-CoA hydrolase | H2O + 3-hydroxyisobutyryl-CoA <-> CoA + H+ + 3-hydroxyisobutyrate | mitochondrion | 3.1.2.4 | EHD3 [YDR036C] | -